One subsystem of NT5075 (franciscozorrilla/melanie_screen_GEMs), a genome-scale metabolic model of an organism or community that the file does not name: 10 reactions and 9 genes.
The model file names no subsystems; reactions are grouped by the subsystem or pathway that their identifiers have in BiGG, VMH, KEGG or MetaCyc, so a group may be only a fragment of its pathway.

1. Phosphoribosylpyrophosphate synthetase, EC 2.7.6.1
   ATP + Alpha-D-Ribose 5-phosphate <-> AMP + H+ + 5-Phospho-alpha-D-ribose 1-diphosphate  (cytosol)
   Genes: NC_012778_1_1807

2. ATP phosphoribosyltransferase, EC 2.4.2.17
   ATP + 5-Phospho-alpha-D-ribose 1-diphosphate -> Diphosphate + 1-(5-Phosphoribosyl)-ATP  (cytosol)
   Genes: NC_012778_1_950

3. Phosphoribosyl-ATP pyrophosphatase, EC 3.6.1.31
   H2O + 1-(5-Phosphoribosyl)-ATP -> H+ + Diphosphate + 1-(5-Phosphoribosyl)-AMP  (cytosol)

4. Phosphoribosyl-AMP cyclohydrolase, EC 3.5.4.19
   H2O + 1-(5-Phosphoribosyl)-AMP -> 1-(5-Phosphoribosyl)-5-[(5-phosphoribosylamino)methylideneamino]imidazole-4-carboxamide  (cytosol)

5. 1-(5-phosphoribosyl)-5-[(5-phosphoribosylamino)methylideneamino)imidazole-4-carboxamide isomerase, EC 5.3.1.16
   1-(5-Phosphoribosyl)-5-[(5-phosphoribosylamino)methylideneamino]imidazole-4-carboxamide <-> 5-[(5-phospho-1-deoxyribulos-1-ylamino)methylideneamino]-1-(5-phosphoribosyl)imidazole-4-carboxamide  (cytosol)
   Genes: NC_012778_1_947

6. Imidazole-glycerol-3-phosphate synthase, EC 4.1.3.-
   L-Glutamine + 5-[(5-phospho-1-deoxyribulos-1-ylamino)methylideneamino]-1-(5-phosphoribosyl)imidazole-4-carboxamide -> 5-Amino-1-(5-Phospho-D-ribosyl)imidazole-4-carboxamide + D-erythro-1-(Imidazol-4-yl)glycerol 3-phosphate + L-Glutamate + H+  (cytosol)
   Genes: NC_012778_1_817 or NC_012778_1_818 or (NC_012778_1_817 and NC_012778_1_818)

7. Imidazoleglycerol-phosphate dehydratase, EC 4.2.1.19
   D-erythro-1-(Imidazol-4-yl)glycerol 3-phosphate -> H2O + 3-(Imidazol-4-yl)-2-oxopropyl phosphate  (cytosol)
   Genes: NC_012778_1_948

8. Histidinol-phosphate transaminase, EC 2.6.1.9
   L-Glutamate + 3-(Imidazol-4-yl)-2-oxopropyl phosphate -> 2-Oxoglutarate + L-Histidinol phosphate  (cytosol)
   Genes: NC_012778_1_580

9. Histidinol-phosphatase, EC 3.1.3.15
   H2O + L-Histidinol phosphate -> L-Histidinol + Phosphate  (cytosol)
   Genes: NC_012778_1_1119

10. Histidinol dehydrogenase, EC 1.1.1.23
   H2O + L-Histidinol + 2 NAD+ -> 3 H+ + L-Histidine + 2 NADH  (cytosol)
   Genes: NC_012778_1_949

Subsystem: Histidine metabolism